Tetrahydrobiopterin metabolism in Succinivibrio dextrinosolvens H5
Subsystem of AGORA 1.03 Succinivibrio dextrinosolvens H5, a genome-scale metabolic model of Succinivibrio dextrinosolvens H5. It holds 3 reactions and 3 genes.

- 6,7-dihydrobiopterin + H+ + NADH => NAD+ + 5,6,7,8-tetrahydrobiopterin in the cytosol. 6, 7-Dihydropteridine Reductase (EC 1.5.1.34), encoded by g.244674.CDS.1549.
- GTP + H2O => 7,8-dihydroneopterin 3-triphosphate(4-) + Formate + H+ in the cytosol. GTP Cyclohydrolase I (EC 3.5.4.16), encoded by g.244674.CDS.616 or g.244674.CDS.479.
- 6,7-dihydrobiopterin + H+ + NADPH => NADP+ + 5,6,7,8-tetrahydrobiopterin in the cytosol. NADPH:6, 7-Dihydropteridine Oxidoreductase Ec:1.5.1.34, encoded by g.244674.CDS.1549.